A KEGG organism pathway
Organism: Pseudoalteromonas sp. PS1M3 (Prokaryotes > Bacteria > other Gammaproteobacteria > Pseudoalteromonas)
Derived from the reference map by orthology, which does not show that the pathway is active here.
Only part of this genome's gene assignments is listed here.

Reactions
* Adenylyl-[sulfur-carrier protein] => Thiocarboxy-[sulfur-carrier protein]. [Enzyme]-S-sulfanylcysteine + Adenylyl-[sulfur-carrier protein] + Reduced acceptor <=> AMP + Thiocarboxy-[sulfur-carrier protein] + [Enzyme]-cysteine + Acceptor (R07461, EC 2.8.1.4). Catalysed by tRNA uracil 4-sulfurtransferase: thiI (PS1M3_06920).
* 1-Deoxy-D-xylulose 5-phosphate + Iminoglycine + Thiocarboxy-[sulfur-carrier protein] => 2-[(2R,5Z)-2-Carboxy-4-methylthiazol-5(2H)-ylidene]ethyl phosphate. 1-Deoxy-D-xylulose 5-phosphate + Iminoglycine + Thiocarboxy-[sulfur-carrier protein] <=> 2-[(2R,5Z)-2-Carboxy-4-methylthiazol-5(2H)-ylidene]ethyl phosphate + Sulfur-carrier protein + 2 H2O (R10247, EC 2.8.1.10). Catalysed by thiazole synthase: thiG (PS1M3_04630).
* Aminoimidazole ribotide => 4-Amino-2-methyl-5-(phosphooxymethyl)pyrimidine. Aminoimidazole ribotide + S-Adenosyl-L-methionine <=> 4-Amino-2-methyl-5-(phosphooxymethyl)pyrimidine + 5'-Deoxyadenosine + L-Methionine + Formate + CO (R03472, EC 4.1.99.17). Catalysed by phosphomethylpyrimidine synthase: thiC (PS1M3_04600).
* Thiamin monophosphate => Thiamin diphosphate. ATP + Thiamin monophosphate <=> ADP + Thiamin diphosphate (R00617, EC 2.7.4.16). Catalysed by thiamine-monophosphate kinase: thiL (PS1M3_06200).
* Thiamin monophosphate => Thiamine. Thiamin monophosphate + H2O <=> Thiamine + Orthophosphate (R02135, EC 3.1.3.1, 3.1.3.100). Catalysed by alkaline phosphatase: phoA_1 (PS1M3_32120), phoA_2 (PS1M3_32130), PS1M3_38250; ribosome biogenesis GTPase / thiamine phosphate phosphatase: rsgA (PS1M3_04670).
* Thiamin diphosphate => Thiamin monophosphate. Thiamin diphosphate + H2O <=> Thiamin monophosphate + Orthophosphate (R00615, EC 3.6.1.-). Catalysed by ribosome biogenesis GTPase / thiamine phosphate phosphatase: rsgA.
* Thiamin diphosphate => Thiamin triphosphate. Thiamin diphosphate + ADP <=> Thiamin triphosphate + AMP (R11319, EC 2.7.4.3). Catalysed by adenylate kinase: adk (PS1M3_18780).
* Thiamine => Thiamin monophosphate. ATP + Thiamine <=> ADP + Thiamin monophosphate (R02134, EC 2.7.1.89). Catalysed by thiamine kinase: PS1M3_26250.
* D-Glyceraldehyde 3-phosphate + Pyruvate => 1-Deoxy-D-xylulose 5-phosphate. Pyruvate + D-Glyceraldehyde 3-phosphate <=> 1-Deoxy-D-xylulose 5-phosphate + CO2 (R05636, EC 2.2.1.7). Catalysed by 1-deoxy-D-xylulose-5-phosphate synthase: dxs (PS1M3_06240).

This pathway is Thiamine metabolism - Pseudoalteromonas sp. PS1M3.
KEGG pathway psps00730
Class: Metabolism > Metabolism of cofactors and vitamins
